Propanoate metabolism in an organism or community that the file does not name
Subsystem of bin20_SPAdes_re-assembly_contigs.fa_assembly.RAST.mdl (vicru93/Community-scale-metabolic-modelling-in-AD), a genome-scale metabolic model of an organism or community that the file does not name. It holds 3 reactions.
The model file names no subsystems; reactions are grouped by the subsystem or pathway that their identifiers have in BiGG, VMH, KEGG or MetaCyc, so a group may be only a fragment of its pathway.

1. Malonyl-CoA:pyruvate carboxytransferase, EC 2.1.3.1
   Acetyl-CoA + Oxaloacetate => Malonyl-CoA + Pyruvate  (cytosol)

2. 1-aminocyclopropane-1-carboxylate aminohydrolase (isomerizing), EC 3.5.99.7, 4.1.99.4
   2-Oxobutyrate + NH3 => 1-Aminocyclopropane-1-carboxylate + H2O  (cytosol)

3. Lactoyl-CoA hydro-lyase, EC 4.2.1.54
   Lactoyl-CoA => Acrylyl-CoA + H2O  (cytosol)